SRR9205581.asm1 (Gibbons-Lab/2021_microbiome_course_data): Nucleotides
Organism: an organism or community that the file does not name
4 reactions and 3 genes.
The model file names no subsystems; reactions are grouped by the subsystem or pathway that their identifiers have in BiGG, VMH, KEGG or MetaCyc, so a group may be only a fragment of its pathway.

1. Adenylate kinase (d form) (ADKd)
   DAMP + DATP <=> 2 DADP  (cytosol)
   Genes: k141_4_46

2. Adenylate kinase (CPK1)
   CMP + CTP <=> 2 CDP  (cytosol)
   Genes: k141_4_46

3. Adenylate kinase (CYTK2_1)
   CTP + DCMP <=> CDP + DCDP  (cytosol)
   Genes: k141_4_46

4. Sulfate adenylyltransferase (SADT), EC 2.7.7.4
   ATP + H+ + Sulfate => Adenosine 5'-phosphosulfate + Diphosphate  (cytosol)
   Genes: k141_46_77 and k141_46_78